Organism: Saccharomyces cerevisiae
Category: Metabolite Pathway / Metabolic

Description:
Phosphatidyl ethanolamine reacts with S-adenosylmethionine through a phosphatdylethanolamine N-methyltransferase resulting in the release of hydrogen ion and S-adenosylhomocysteine an a PE-NMe. The PE-NMe reacts with S'-adenosylmethionine through a phosphotidyl-N-methylethanolamine N-methyltransferase resulting in the release of hydrogen ion, s-adenosylhomocysteine and PE-NMe2. The PE-NMe2 reacts with s-adenosylmethionine through a phosphotidyl-N-methylethanolamine N-methyltransferase resuilting in the release of hydrogen ion, s-adenosylhomocysteine and PC

Steps:
1. S-Adenosylmethionine + PE(12:0/22:1(9Z)) => S-Adenosylhomocysteine + Hydrogen Ion + PE-NMe(12:0/22:1(9Z)); catalysed by Phosphatidylethanolamine N-methyltransferase (CHO2); EC 2.1.1.17
2. PE-NMe(12:0/22:1(9Z)) + S-Adenosylmethionine => S-Adenosylhomocysteine + PE-NMe2(12:0/22:1(9Z)) + Hydrogen Ion; catalysed by Phosphatidyl-N-methylethanolamine N-methyltransferase (OPI3); EC 2.1.1.17,2.1.1.71
3. PE-NMe2(12:0/22:1(9Z)) + S-Adenosylmethionine => S-Adenosylhomocysteine + Hydrogen Ion + PC(12:0/22:1(9Z)); catalysed by Phosphatidyl-N-methylethanolamine N-methyltransferase (OPI3)

Proteins:
Phosphatidyl-N-methylethanolamine N-methyltransferase (OPI3, P05375); Phosphatidylethanolamine N-methyltransferase (CHO2, P05374)

Metabolites:
Hydrogen Ion; PC(12:0/22:1(9Z)); PE(12:0/22:1(9Z)); PE-NMe(12:0/22:1(9Z)); PE-NMe2(12:0/22:1(9Z)); S-Adenosylhomocysteine; S-Adenosylmethionine

References:
PMID 20656373, PMID 11115895, PMID 16246068, PMID 8585325, PMID 2445736, PMID 9169869, PMID 8840504, PMID 8641269

Pathway: Phosphatidylcholine Biosynthesis PC(12:0/22:1(9Z)) (SMP0002637, PW002907)